Cardiolipin Biosynthesis CL(10:0/a-17:0/i-17:0/i-22:0) (SMP0180025)

Organism: Homo sapiens
Category: Metabolite Pathway / Metabolic

Summary
Cardiolipin (CL) is an important component of the inner mitochondrial membrane where it constitutes about 20% of the total lipid composition. It is essential for the optimal function of numerous enzymes that are involved in mitochondrial energy metabolism (Wikipedia). Cardiolipin biosynthesis occurs mainly in the mitochondria, but there also exists an alternative synthesis route for CDP-diacylglycerol that takes place in the endoplasmic reticulum. This second route may supplement this pathway. All membrane-localized enzymes are coloured dark green in the image. First, dihydroxyacetone phosphate (or glycerone phosphate) from glycolysis is used by the cytosolic enzyme glycerol-3-phosphate dehydrogenase [NAD(+)] to synthesize sn-glycerol 3-phosphate. Second, the mitochondrial outer membrane enzyme glycerol-3-phosphate acyltransferase esterifies an acyl-group to the sn-1 position of sn-glycerol 3-phosphate to form 1-acyl-sn-glycerol 3-phosphate (lysophosphatidic acid or LPA). Third, the enzyme 1-acyl-sn-glycerol-3-phosphate acyltransferase converts LPA into phosphatidic acid (PA or 1,2-diacyl-sn-glycerol 3-phosphate) by esterifying an acyl-group to the sn-2 position of the glycerol backbone. PA is then transferred to the inner mitochondrial membrane to continue cardiolipin synthesis. Fourth, magnesium-dependent phosphatidate cytidylyltransferase catalyzes the conversion of PA into CDP-diacylglycerol. Fifth, CDP-diacylglycerol--glycerol-3-phosphate 3-phosphatidyltransferase synthesizes phosphatidylglycerophosphate (PGP). Sixth, phosphatidylglycerophosphatase and protein-tyrosine phosphatase dephosphorylates PGP to form phosphatidylglycerol (PG). Last, cardiolipin synthase catalyzes the synthesis of cardiolipin by transferring a phosphatidyl group from a second CDP-diacylglycerol to PG. It requires a divalent metal cation cofactor.

Proteins
Glycerol-3-phosphate dehydrogenase [NAD(+)], cytoplasmic (GPD1, P21695); 1-Acyl-sn-glycerol-3-phosphate acyltransferase epsilon (AGPAT5, Q9NUQ2); Phosphatidate cytidylyltransferase 2 (CDS2, O95674); CDP-diacylglycerol--glycerol-3-phosphate 3-phosphatidyltransferase, mitochondrial (PGS1, Q32NB8); Phosphatidylglycerophosphatase and protein-tyrosine phosphatase 1 (PTPMT1, Q8WUK0); Cardiolipin synthase (CRLS1, Q9UJA2); Glycerol-3-phosphate acyltransferase

Genes in the diagram
GPAM

Metabolites
Anteisoheptadecanoyl-CoA; CDP-DG(i-17:0/i-22:0); Coenzyme A; Cytidine monophosphate; Cytidine triphosphate; Decanoyl-CoA; Dihydroxyacetone phosphate; Glycerol 3-phosphate; Hydrogen Ion; LysoPA(10:0/0:0); NAD; NADH; PA(10:0/a-17:0); PG(16:0/16:0); Phosphate; Pyrophosphate; Water

Reactions among these elements
1. Dihydroxyacetone phosphate + NADH => Glycerol 3-phosphate + NAD; catalysed by Glycerol-3-phosphate dehydrogenase [NAD(+)], cytoplasmic (GPD1)
2. Decanoyl-CoA + Glycerol 3-phosphate => Coenzyme A + LysoPA(10:0/0:0); catalysed by Glycerol-3-phosphate acyltransferase (GPAM), glycerol-3-phosphate acyltransferase
3. LysoPA(10:0/0:0) + Anteisoheptadecanoyl-CoA => Coenzyme A + PA(10:0/a-17:0); catalysed by 1-Acyl-sn-glycerol-3-phosphate acyltransferase epsilon

References
PMID 16678169, PMID 21173190, PMID 22409430, PMID 16460752, PMID 24549054, PMID 7772607, PMID 14702039, PMID 17974005